PlantCoreMetabolism v1.3.0 (ljs1002/Cannell-et-al-Marchantia-carbon-conversion-efficiency): serine biosynthesis
Organism: an organism or community that the file does not name
3 reactions.

1. PGLYCDEHYDROG-RXN:Phosphoglycerate dehydrogenase (PGLYCDEHYDROG_RXN_p), EC 1.1.1.95
   NAD + 3-Phosphoglycerate <=> H+ + 3-P-HYDROXYPYRUVATE + NADH  (plastid)

2. PSERTRANSAM-RXN:Phosphoserine aminotransferase (PSERTRANSAM_RXN_p), EC 2.6.1.52
   3-P-HYDROXYPYRUVATE + L-Glutamate <=> 3-P-SERINE + 2-KETOGLUTARATE  (plastid)

3. RXN0-5114:NIL (RXN0_5114_p), EC 3.1.3.3
   3-P-SERINE + H2O => L-Serine + Pi  (plastid)